One subsystem of iJL197 (jclachance/iJL208), a genome-scale metabolic model of an organism or community that the file does not name: 5 reactions and 5 genes.

- 6-phospho-D-glucono-1,5-lactone + H2O => 6-Phospho-D-gluconate + H+ in the cytosol. 6-phosphogluconolactonase (EC 3.1.1.31), encoded by Mfl031. Closed in the default model.
- alpha-D-Ribose 5-phosphate <=> D-Ribulose 5-phosphate in the cytosol. ribose-5-phosphate isomerase (EC 5.3.1.6), encoded by Mfl105.
- D-Ribulose 5-phosphate <=> D-Xylulose 5-phosphate in the cytosol. ribulose 5-phosphate 3-epimerase (EC 5.1.3.1), encoded by Mfl223 or Mfl640.
- alpha-D-Ribose 5-phosphate + D-Xylulose 5-phosphate => Glyceraldehyde 3-phosphate + Sedoheptulose 7-phosphate in the cytosol. transketolase (EC 2.2.1.1), encoded by Mfl349. Closed in the default model.
- D-Erythrose 4-phosphate + D-Xylulose 5-phosphate => D-Fructose 6-phosphate + Glyceraldehyde 3-phosphate in the cytosol. transketolase (EC 2.2.1.1), encoded by Mfl349. Closed in the default model.

Subsystem: Pentose Phosphate Pathway